GEM_coregene_L_vaginalis_in_MRS (Wannesvb/2025_GEMS_syncom_vagina): Transport (part 2 of 2)
Organism: Limosilactobacillus vaginalis
134 reactions and 83 genes.
The model file names no subsystems; reactions are grouped by the subsystem or pathway that their identifiers have in BiGG, VMH, KEGG or MetaCyc, so a group may be only a fragment of its pathway.

- Maltose [extracellular space] + Phosphoenolpyruvate [cytosol] => Maltose 6'-phosphate [cytosol] + Pyruvate [cytosol]. Maltose transport via PEP:Pyr PTS, encoded by GCF_027154405_1_ASM2715440v1_protein_faa_WP_269296222_1 and GCF_030371915_1_ASM3037191v1_protein_faa_WP_003716808_1.
- H+ [extracellular space] + L-Malate [extracellular space] => H+ [cytosol] + L-Malate [cytosol]. L malate reversible transport via proton symport, encoded by GCF_027156145_1_ASM2715614v1_protein_faa_WP_003716601_1.
- L-Malate [extracellular space] + Sodium [extracellular space] => L-Malate [cytosol] + Sodium [cytosol]. Namalate symporter, encoded by GCF_027156145_1_ASM2715614v1_protein_faa_WP_003716601_1.
- D-Mannose [extracellular space] + Phosphoenolpyruvate [cytosol] => D-Mannose 6-phosphate [cytosol] + Pyruvate [cytosol]. D-mannose transport via PEP:Pyr PTS, encoded by GCF_027154405_1_ASM2715440v1_protein_faa_WP_269296222_1 and GCF_030371915_1_ASM3037191v1_protein_faa_WP_003716808_1.
- ATP [cytosol] + H2O [cytosol] + Melibiose [extracellular space] => ADP [cytosol] + H+ [cytosol] + Melibiose [cytosol] + Phosphate [cytosol]. Melibiose transport via ABC system (import), no gene assigned.
- ATP [cytosol] + H2O [cytosol] + L-Methionine Sulfoxide [extracellular space] => ADP [cytosol] + H+ [cytosol] + L-Methionine Sulfoxide [cytosol] + Phosphate [cytosol]. L-Methionine S-oxide transport via ABC system, encoded by GCF_020743255_1_ASM2074325v1_protein_faa_WP_003717679_1.
- ATP [cytosol] + H2O [cytosol] + L-methionine-R-sulfoxide [extracellular space] => ADP [cytosol] + H+ [cytosol] + L-methionine-R-sulfoxide [cytosol] + Phosphate [cytosol]. L-Methionine R-oxide transport via ABC system, encoded by GCF_020743255_1_ASM2074325v1_protein_faa_WP_003717679_1.
- ATP [cytosol] + H2O [cytosol] + L methionine R oxide [extracellular space] => ADP [cytosol] + H+ [cytosol] + L methionine R oxide [cytosol] + Phosphate [cytosol]. L methionine R oxide transport via ABC system, encoded by (GCF_003833155_1_ASM383315v1_protein_faa_WP_003716966_1 and GCF_022756045_1_ASM2275604v1_protein_faa_WP_269257141_1 and GCF_027156125_1_ASM2715612v1_protein_faa_WP_003716964_1) or (GCF_020743255_1_ASM2074325v1_protein_faa_WP_003717679_1 and GCF_027156185_1_ASM2715618v1_protein_faa_WP_003717677_1 and GCF_027156545_1_ASM2715654v1_protein_faa_WP_003717678_1).
- ATP [cytosol] + H2O [cytosol] + L Methionine S oxide [extracellular space] => ADP [cytosol] + H+ [cytosol] + L Methionine S oxide [cytosol] + Phosphate [cytosol]. L methionine S oxide transport via ABC system, encoded by (GCF_003833155_1_ASM383315v1_protein_faa_WP_003716966_1 and GCF_022756045_1_ASM2275604v1_protein_faa_WP_269257141_1 and GCF_027156125_1_ASM2715612v1_protein_faa_WP_003716964_1) or (GCF_020743255_1_ASM2074325v1_protein_faa_WP_003717679_1 and GCF_027156185_1_ASM2715618v1_protein_faa_WP_003717677_1 and GCF_027156545_1_ASM2715654v1_protein_faa_WP_003717678_1).
- ATP [cytosol] + H2O [cytosol] + L-Methionine [extracellular space] => ADP [cytosol] + H+ [cytosol] + L-Methionine [cytosol] + Phosphate [cytosol]. L-methionine transport via ABC system, encoded by GCF_000159435_1_ASM15943v1_protein_faa_WP_003717772_1 or GCF_003833155_1_ASM383315v1_protein_faa_WP_003716966_1 or GCF_009362935_1_ASM936293v1_protein_faa_WP_040531661_1 or GCF_027156125_1_ASM2715612v1_protein_faa_WP_003716964_1 or GCF_030371355_1_ASM3037135v1_protein_faa_WP_289536599_1 or GCF_030372015_1_ASM3037201v1_protein_faa_WP_003717711_1 or (GCF_000159435_1_ASM15943v1_protein_faa_WP_003717772_1 and GCF_020743255_1_ASM2074325v1_protein_faa_WP_003717679_1) or (GCF_003833155_1_ASM383315v1_protein_faa_WP_003716966_1 and GCF_022756045_1_ASM2275604v1_protein_faa_WP_269257141_1 and GCF_027156125_1_ASM2715612v1_protein_faa_WP_003716964_1) or (GCF_020743255_1_ASM2074325v1_protein_faa_WP_003717679_1 and GCF_027156185_1_ASM2715618v1_protein_faa_WP_003717677_1 and GCF_027156545_1_ASM2715654v1_protein_faa_WP_003717678_1).
- D-Mannitol [extracellular space] + Phosphoenolpyruvate [cytosol] => D-Mannitol 1-phosphate [cytosol] + Pyruvate [cytosol]. Mannitol transport via PEP:Pyr PTS, encoded by GCF_027154405_1_ASM2715440v1_protein_faa_WP_269296222_1 and GCF_030371915_1_ASM3037191v1_protein_faa_WP_003716808_1.
- ATP [cytosol] + H2O [cytosol] + Molybdate [extracellular space] => ADP [cytosol] + H+ [cytosol] + Molybdate [cytosol] + Phosphate [cytosol]. Molybdate transport via ABC system (EC 3.6.3.29), encoded by GCF_026935945_1_ASM2693594v1_protein_faa_WP_003716516_1.
- 2 H+ [extracellular space] + Sodium [cytosol] => 2 H+ [cytosol] + Sodium [extracellular space]. Sodium proton antiporter (H:NA is 2), encoded by GCF_027156105_1_ASM2715610v1_protein_faa_WP_098044815_1.
- H+ [extracellular space] + Octadecanoate (n-C18:0) [extracellular space] => H+ [cytosol] + Octadecanoate (n-C18:0) [cytosol]. Octadecanoate transport via proton symport, no gene assigned.
- H+ [periplasm] + Octadecanoate (n-C18:0) [periplasm] => H+ [cytosol] + Octadecanoate (n-C18:0) [cytosol]. Octadecanoate transport via proton symport, no gene assigned.
- H+ [periplasm] + Octadecenoate (n-C18:1) [periplasm] => H+ [cytosol] + Octadecenoate (n-C18:1) [cytosol]. Octadecenoate transport via proton symport, no gene assigned.
- ATP [cytosol] + H2O [cytosol] + Phosphate [extracellular space] => ADP [cytosol] + H+ [cytosol] + 2 Phosphate [cytosol]. Phosphate transport via ABC system (EC 3.6.3.27), encoded by GCF_027156665_1_ASM2715666v1_protein_faa_WP_003716380_1 or (GCF_027154405_1_ASM2715440v1_protein_faa_WP_003716377_1 and GCF_027156665_1_ASM2715666v1_protein_faa_WP_003716380_1 and GCF_030371355_1_ASM3037135v1_protein_faa_WP_003716379_1) or (GCF_027154405_1_ASM2715440v1_protein_faa_WP_003716377_1 and GCF_027156665_1_ASM2715666v1_protein_faa_WP_003716380_1 and GCF_030371355_1_ASM3037135v1_protein_faa_WP_003716379_1 and GCF_947381785_1_J29_protein_faa_WP_283586856_1).
- ATP [cytosol] + H2O [cytosol] + Diphosphate [extracellular space] => ADP [cytosol] + H+ [cytosol] + Phosphate [cytosol] + Diphosphate [cytosol]. Diphosphate transport in via ABC system, encoded by GCF_027154405_1_ASM2715440v1_protein_faa_WP_003716377_1 and GCF_027156665_1_ASM2715666v1_protein_faa_WP_003716380_1 and GCF_030371355_1_ASM3037135v1_protein_faa_WP_003716379_1 and GCF_947381785_1_J29_protein_faa_WP_283586856_1.
- ATP [cytosol] + H2O [cytosol] + Proline-histidine-glutamine tripeptide [extracellular space] => ADP [cytosol] + H+ [cytosol] + Phosphate [cytosol] + Proline-histidine-glutamine tripeptide [cytosol]. Tripeptide Opp3 transport, no gene assigned.
- ATP [cytosol] + H2O [cytosol] + L-Proline [extracellular space] => ADP [cytosol] + H+ [cytosol] + Phosphate [cytosol] + L-Proline [cytosol]. L-proline transport via ABC system, encoded by GCF_003833155_1_ASM383315v1_protein_faa_WP_003716966_1 or GCF_009362935_1_ASM936293v1_protein_faa_WP_040531661_1 or GCF_027156125_1_ASM2715612v1_protein_faa_WP_003716964_1 or GCF_030371355_1_ASM3037135v1_protein_faa_WP_289536599_1 or GCF_030372015_1_ASM3037201v1_protein_faa_WP_003717711_1 or (GCF_027156145_1_ASM2715614v1_protein_faa_WP_003716463_1 and GCF_027156605_1_ASM2715660v1_protein_faa_WP_098044506_1).
- ATP [cytosol] + H2O [cytosol] + Putrescine [extracellular space] => ADP [cytosol] + H+ [cytosol] + Phosphate [cytosol] + Putrescine [cytosol]. Putrescine transport via ABC system (EC 3.6.3.31), encoded by (GCF_027156145_1_ASM2715614v1_protein_faa_WP_124031600_1 and GCF_028607005_1_ASM2860700v1_protein_faa_WP_003716529_1) or (GCF_027156145_1_ASM2715614v1_protein_faa_WP_124031600_1 and GCF_027156545_1_ASM2715654v1_protein_faa_WP_124031601_1 and GCF_028607005_1_ASM2860700v1_protein_faa_WP_003716529_1 and GCF_028607005_1_ASM2860700v1_protein_faa_WP_003716531_1).
- H+ [extracellular space] + Raffinose [extracellular space] => H+ [cytosol] + Raffinose [cytosol]. Raffinose transport in via proton symport, no gene assigned.
- H+ [extracellular space] + Riboflavin C17H20N4O6 [extracellular space] => H+ [cytosol] + Riboflavin C17H20N4O6 [cytosol]. Riboflavin transport in via proton symport, encoded by GCA_002553995_1_ASM255399v1_protein_faa_PEH04185_1 and GCF_022456495_1_ASM2245649v1_protein_faa_WP_240410892_1 and GCF_027156125_1_ASM2715612v1_protein_faa_WP_098045117_1 and GCF_947381825_1_I18_protein_faa_WP_040531155_1.
- ATP [cytosol] + H2O [cytosol] + L-Rhamnose [extracellular space] => ADP [cytosol] + H+ [cytosol] + Phosphate [cytosol] + L-Rhamnose [cytosol]. L-rhamnose transport (ATP-dependent), encoded by GCF_027156215_1_ASM2715621v1_protein_faa_WP_269257390_1.
- ATP [cytosol] + H2O [cytosol] + Serine-glutamine-glycine tripeptide [extracellular space] => ADP [cytosol] + H+ [cytosol] + Phosphate [cytosol] + Serine-glutamine-glycine tripeptide [cytosol]. Tripeptide transport, encoded by GCF_030371355_1_ASM3037135v1_protein_faa_WP_270529936_1.
- H+ [extracellular space] + L-Serine [extracellular space] => H+ [cytosol] + L-Serine [cytosol]. L serine reversible transport via proton symport, encoded by GCF_028607005_1_ASM2860700v1_protein_faa_WP_098044781_1.
- ATP [cytosol] + H2O [cytosol] + Iron bound extracellular staphyloferrin B [extracellular space] => ADP [cytosol] + Fe2+ [cytosol] + H+ [cytosol] + Phosphate [cytosol] + Staphyloferrin B [cytosol]. Siderophore Mediated Iron Acquisition: Staphyloferrin A transport via ABC, no gene assigned.
- Staphyloferrin B [cytosol] => Staphyloferrin B [extracellular space]. STFRNBt, encoded by GCF_925282335_1_IM929_protein_faa_WP_003717680_1.
- ATP [cytosol] + H2O [cytosol] + Spermidine [extracellular space] => ADP [cytosol] + H+ [cytosol] + Phosphate [cytosol] + Spermidine [cytosol]. Spermidine transport via ABC system (EC 3.6.3.31), encoded by (GCF_027156145_1_ASM2715614v1_protein_faa_WP_124031600_1 and GCF_028607005_1_ASM2860700v1_protein_faa_WP_003716529_1) or (GCF_027156145_1_ASM2715614v1_protein_faa_WP_124031600_1 and GCF_027156545_1_ASM2715654v1_protein_faa_WP_124031601_1 and GCF_028607005_1_ASM2860700v1_protein_faa_WP_003716529_1 and GCF_028607005_1_ASM2860700v1_protein_faa_WP_003716531_1).
- Phosphoenolpyruvate [cytosol] + Sucrose [extracellular space] => Pyruvate [cytosol] + Sucrose 6-phosphate [cytosol]. Sucrose transport via PEP:Pyr PTS, encoded by GCF_027154405_1_ASM2715440v1_protein_faa_WP_269296222_1 and GCF_030371915_1_ASM3037191v1_protein_faa_WP_003716808_1.
- ATP [cytosol] + H2O [cytosol] + Sulfate [extracellular space] => ADP [cytosol] + H+ [cytosol] + Phosphate [cytosol] + Sulfate [cytosol]. Sulfate transport via ABC system (EC 3.6.3.25), encoded by GCF_026935945_1_ASM2693594v1_protein_faa_WP_003716516_1.
- ATP [cytosol] + H2O [cytosol] + Thiamin [extracellular space] => ADP [cytosol] + H+ [cytosol] + Phosphate [cytosol] + Thiamin [cytosol]. Thiamine transport via ABC system, encoded by GCF_904382385_1_Chicken_18_mag_89_protein_faa_WP_003716479_1 or (GCF_025677785_1_ASM2567778v1_protein_faa_WP_098044511_1 and GCF_904382385_1_Chicken_18_mag_89_protein_faa_WP_003716479_1) or (GCF_030371965_1_ASM3037196v1_protein_faa_WP_278843600_1 and GCF_904382385_1_Chicken_18_mag_89_protein_faa_WP_003716479_1) or (GCF_025677785_1_ASM2567778v1_protein_faa_WP_098044511_1 and GCF_030371965_1_ASM3037196v1_protein_faa_WP_278843600_1 and GCF_904382385_1_Chicken_18_mag_89_protein_faa_WP_003716479_1).
- Phosphoenolpyruvate [cytosol] + Trehalose [extracellular space] => Pyruvate [cytosol] + Alpha,alpha'-Trehalose 6-phosphate [cytosol]. Trehalose transport via PEP:Pyr PTS (EC 2.7.1.69), encoded by GCF_027154405_1_ASM2715440v1_protein_faa_WP_269296222_1 and GCF_030371915_1_ASM3037191v1_protein_faa_WP_003716808_1.
- ATP [cytosol] + H2O [cytosol] + Thiosulfate [extracellular space] => ADP [cytosol] + H+ [cytosol] + Phosphate [cytosol] + Thiosulfate [cytosol]. Thiosulfate transport via ABC system (EC 3.6.3.25), encoded by GCF_026935945_1_ASM2693594v1_protein_faa_WP_003716516_1.
- H+ [extracellular space] + Tetradecanoate (n-C14:0) [extracellular space] => H+ [cytosol] + Tetradecanoate (n-C14:0) [cytosol]. Tetradecanoate transport via proton symport, no gene assigned.
- H+ [extracellular space] + Urate [extracellular space] => H+ [cytosol] + Urate [cytosol]. Urate permease, encoded by GCF_022775235_1_ASM2277523v1_protein_faa_WP_278808059_1.
- H+ [extracellular space] + Uracil [extracellular space] => H+ [cytosol] + Uracil [cytosol]. Uracil transport in via proton symport, encoded by GCF_027156165_1_ASM2715616v1_protein_faa_WP_124031555_1 or GCF_027156205_1_ASM2715620v1_protein_faa_WP_269257243_1.
- ATP [cytosol] + H2O [cytosol] + L-Valine [extracellular space] => ADP [cytosol] + H+ [cytosol] + Phosphate [cytosol] + L-Valine [cytosol]. L-valine transport via ABC system, encoded by GCF_003833155_1_ASM383315v1_protein_faa_WP_003716966_1 or GCF_009362935_1_ASM936293v1_protein_faa_WP_040531661_1 or GCF_027156125_1_ASM2715612v1_protein_faa_WP_003716964_1 or GCF_030371355_1_ASM3037135v1_protein_faa_WP_289536599_1 or GCF_030372015_1_ASM3037201v1_protein_faa_WP_003717711_1.
- H+ [extracellular space] + L-Valine [extracellular space] => H+ [cytosol] + L-Valine [cytosol]. L valine reversible transport via proton symport, encoded by GCF_022756045_1_ASM2275604v1_protein_faa_WP_003716204_1 or GCF_027156665_1_ASM2715666v1_protein_faa_WP_040531773_1 or GCF_030371965_1_ASM3037196v1_protein_faa_WP_289525296_1 or GCF_958412415_1_ERR10960916_bin_4_MetaWRAP_v1_3_MAG_protein_faa_WP_270529454_1 or (GCF_022756045_1_ASM2275604v1_protein_faa_WP_003716204_1 and GCF_027154405_1_ASM2715440v1_protein_faa_WP_269295919_1).
- H+ [extracellular space] + Xanthine [extracellular space] => H+ [cytosol] + Xanthine [cytosol]. Xanthine transport in via proton symport, encoded by GCF_022775235_1_ASM2277523v1_protein_faa_WP_278808059_1 or GCF_027156205_1_ASM2715620v1_protein_faa_WP_269257243_1.
- H+ [extracellular space] + D-Xylose [extracellular space] => H+ [cytosol] + D-Xylose [cytosol]. D-xylose transport in via proton symport, no gene assigned.
- Folate [extracellular space] => Folate [cytosol]. Facilitated diffusion, encoded by GCA_002553995_1_ASM255399v1_protein_faa_PEH04185_1 and GCF_022456495_1_ASM2245649v1_protein_faa_WP_240410892_1 and GCF_027156125_1_ASM2715612v1_protein_faa_WP_098045117_1.
- R Acetoin [extracellular space] + ATP [cytosol] + H2O [cytosol] => R Acetoin [cytosol] + ADP [cytosol] + H+ [cytosol] + Phosphate [cytosol]. Acetoin transport via ABC system, encoded by GCF_001435915_1_ASM143591v1_protein_faa_WP_003716420_1 or (GCF_001435915_1_ASM143591v1_protein_faa_WP_003716420_1 and GCF_030371915_1_ASM3037191v1_protein_faa_WP_289565367_1).
- R Acetoin [cytosol] + ATP [cytosol] + H2O [cytosol] => R Acetoin [extracellular space] + ADP [cytosol] + H+ [cytosol] + Phosphate [cytosol]. Acetoin efflux  via ABC system, encoded by GCF_001435915_1_ASM143591v1_protein_faa_WP_003716420_1 and GCF_030371915_1_ASM3037191v1_protein_faa_WP_289565367_1.
- ATP [cytosol] + Choline [extracellular space] + H2O [cytosol] => ADP [cytosol] + Choline [cytosol] + H+ [cytosol] + Phosphate [cytosol]. Choline transport via ABC system, encoded by GCF_027156605_1_ASM2715660v1_protein_faa_WP_098044506_1 or (GCF_027156145_1_ASM2715614v1_protein_faa_WP_003716463_1 and GCF_027156605_1_ASM2715660v1_protein_faa_WP_098044506_1) or (GCF_027156605_1_ASM2715660v1_protein_faa_WP_098044506_1 and GCF_030373865_1_ASM3037386v1_protein_faa_WP_003716462_1).
- ATP [cytosol] + Choline [cytosol] + H2O [cytosol] => ADP [cytosol] + Choline [extracellular space] + H+ [cytosol] + Phosphate [cytosol]. T00114b, no gene assigned.
- Citrate [cytosol] + H+ [extracellular space] => Citrate [extracellular space] + H+ [cytosol]. Citrate transport out via proton antiport, no gene assigned.
- ATP [cytosol] + 2 Citrate [extracellular space] + Iron (Fe3+) [extracellular space] + H2O [cytosol] => ADP [cytosol] + 2 Citrate [cytosol] + Iron (Fe3+) [cytosol] + H+ [cytosol] + Phosphate [cytosol]. Iron  III  dicitrate transport via ABC system, encoded by GCF_027156215_1_ASM2715621v1_protein_faa_WP_269257390_1.
- Co2+ [cytosol] <=> Co2+ [extracellular space]. Cobalt (Co+2) transport via diffusion (extracellular to cytoplasm), encoded by GCF_030371355_1_ASM3037135v1_protein_faa_WP_289536524_1 or GCF_905371805_1_SRR9217392_mag_bin_4_protein_faa_WP_278558709_1.
- ATP [cytosol] + Co2+ [extracellular space] + H2O [cytosol] => ADP [cytosol] + Co2+ [cytosol] + H+ [cytosol] + Phosphate [cytosol]. Cobalt transport via ABC system, encoded by GCA_002553995_1_ASM255399v1_protein_faa_PEH04185_1 or GCF_027156215_1_ASM2715621v1_protein_faa_WP_269257390_1 or (GCA_002553995_1_ASM255399v1_protein_faa_PEH04185_1 and GCF_022456495_1_ASM2245649v1_protein_faa_WP_240410892_1 and GCF_027156125_1_ASM2715612v1_protein_faa_WP_098045117_1).
- ATP [cytosol] + Copper [extracellular space] + H2O [cytosol] => ADP [cytosol] + Copper [cytosol] + H+ [cytosol] + Phosphate [cytosol]. Copper transport via ABC system (EC 3.6.3.4), encoded by GCF_934230155_1_ERR7745722_bin_6_protein_faa_WP_288489958_1.
- ATP [cytosol] + Copper [cytosol] + H2O [cytosol] => ADP [cytosol] + Copper [extracellular space] + H+ [cytosol] + Phosphate [cytosol]. Copper export via ATPase (EC 3.6.3.4), encoded by GCF_934230155_1_ERR7745722_bin_6_protein_faa_WP_288489958_1.
- ATP [cytosol] + H2O [cytosol] + D-Methionine [extracellular space] => ADP [cytosol] + H+ [cytosol] + D-Methionine [cytosol] + Phosphate [cytosol]. D-methionine transport via ABC system, encoded by GCF_000159435_1_ASM15943v1_protein_faa_WP_003717772_1 or GCF_020743255_1_ASM2074325v1_protein_faa_WP_003717679_1 or (GCF_003833155_1_ASM383315v1_protein_faa_WP_003716966_1 and GCF_022756045_1_ASM2275604v1_protein_faa_WP_269257141_1 and GCF_027156125_1_ASM2715612v1_protein_faa_WP_003716964_1) or (GCF_020743255_1_ASM2074325v1_protein_faa_WP_003717679_1 and GCF_027156185_1_ASM2715618v1_protein_faa_WP_003717677_1 and GCF_027156545_1_ASM2715654v1_protein_faa_WP_003717678_1).
- H+ [extracellular space] + D-Methionine [cytosol] => H+ [cytosol] + D-Methionine [extracellular space]. Methionine antiporter, no gene assigned.
- ATP [cytosol] + H2O [cytosol] + Magnesium [extracellular space] => ADP [cytosol] + H+ [cytosol] + Magnesium [cytosol] + Phosphate [cytosol]. Magnesium transport via ABC system (EC 3.6.3.2), encoded by GCF_030371355_1_ASM3037135v1_protein_faa_WP_289536524_1.
- Magnesium [cytosol] <=> Magnesium [extracellular space]. Magnesium transport in/out via permease (no H+), encoded by GCF_030371355_1_ASM3037135v1_protein_faa_WP_289536524_1 or GCF_905371805_1_SRR9217392_mag_bin_4_protein_faa_WP_278558709_1.
- ATP [cytosol] + H2O [cytosol] + Manganese [extracellular space] => ADP [cytosol] + H+ [cytosol] + Manganese [cytosol] + Phosphate [cytosol]. Manganese transport via ABC system (EC 3.6.3.35), encoded by GCF_027156145_1_ASM2715614v1_protein_faa_WP_269257396_1 or GCF_925282335_1_IM929_protein_faa_WP_124031430_1 or (GCF_022775235_1_ASM2277523v1_protein_faa_WP_278808770_1 and GCF_925282335_1_IM929_protein_faa_WP_124031430_1).
- ATP [cytosol] + H2O [cytosol] + Manganese [cytosol] => ADP [cytosol] + H+ [cytosol] + Manganese [extracellular space] + Phosphate [cytosol]. T0034b (EC 3.6.3.35), encoded by GCF_020743255_1_ASM2074325v1_protein_faa_WP_098044592_1.
- H+ [extracellular space] + Manganese [extracellular space] => H+ [cytosol] + Manganese [cytosol]. Manganese transport in via proton symport, encoded by GCF_003833155_1_ASM383315v1_protein_faa_WP_191983047_1.
- ATP [cytosol] + H2O [cytosol] + D-Ribose [extracellular space] => ADP [cytosol] + H+ [cytosol] + Phosphate [cytosol] + D-Ribose [cytosol]. D-ribose transport via ABC system (EC 3.6.3.17), encoded by GCF_027156165_1_ASM2715616v1_protein_faa_WP_269300835_1 or GCF_958412415_1_ERR10960916_bin_4_MetaWRAP_v1_3_MAG_protein_faa_WP_302150629_1.
- ATP [cytosol] + H2O [cytosol] + D-Ribose [cytosol] => ADP [cytosol] + H+ [cytosol] + Phosphate [cytosol] + D-Ribose [extracellular space]. D ribose transport out via ABC system, encoded by GCF_027156165_1_ASM2715616v1_protein_faa_WP_003717630_1.
- H+ [extracellular space] + Potassium [extracellular space] + Zinc [cytosol] => H+ [cytosol] + Potassium [cytosol] + Zinc [extracellular space]. Zinc transport out via antiport, encoded by GCF_027156625_1_ASM2715662v1_protein_faa_WP_124031887_1.
- ATP [cytosol] + H2O [cytosol] + Zinc [extracellular space] => ADP [cytosol] + H+ [cytosol] + Phosphate [cytosol] + Zinc [cytosol]. Zinc transport via ABC system (EC 3.6.3.5), encoded by GCF_022775235_1_ASM2277523v1_protein_faa_WP_278808770_1 or GCF_027156215_1_ASM2715621v1_protein_faa_WP_269257390_1 or GCF_925282335_1_IM929_protein_faa_WP_124031430_1 or (GCF_022775235_1_ASM2277523v1_protein_faa_WP_278808770_1 and GCF_925282335_1_IM929_protein_faa_WP_124031430_1) or (GCF_027156215_1_ASM2715621v1_protein_faa_WP_269257390_1 and GCF_925282335_1_IM929_protein_faa_WP_124031430_1).
Boundary reactions, extracellular space, both ways: Guanosine 3 phosphate; L Arabinitol; Methanethiol.